gamma-linolenate biosynthesis II (animals) in an organism or community that the file does not name
Subsystem of miBC2022_Adlercreutzia_murintestinalis_DSM112345-draft (thh32/MiMiC2), a genome-scale metabolic model of an organism or community that the file does not name. It holds 33 reactions and 1 gene.

reaction | equation | compartment | EC | gene rule | PMID
Butanoate:CoA ligase (AMP-forming) | ATP + CoA + Butyrate → H+ + AMP + PPi + Butyryl-CoA | cytosol | 6.2.1.3 | NODE_11_length_80567_cov_14.797304_58611_60128 | -
Palmitate:CoA ligase (AMP-forming) | ATP + CoA + Palmitate → H+ + AMP + PPi + Palmitoyl-CoA | cytosol | 6.2.1.3 | NODE_11_length_80567_cov_14.797304_58611_60128 | -
FACOAL140(ISO) | ATP + CoA + fa1 → AMP + PPi + fa1coa | cytosol | 6.2.1.3 | NODE_11_length_80567_cov_14.797304_58611_60128 | -
FACOAL150(anteiso) | ATP + CoA + fa4 → AMP + PPi + fa4coa | cytosol | 6.2.1.3 | NODE_11_length_80567_cov_14.797304_58611_60128 | -
FACOAL150(ISO) | ATP + CoA + fa3 → AMP + PPi + fa3coa | cytosol | 6.2.1.3 | NODE_11_length_80567_cov_14.797304_58611_60128 | -
FACOAL160(ISO) | ATP + CoA + fa6 → AMP + PPi + fa6coa | cytosol | 6.2.1.3 | NODE_11_length_80567_cov_14.797304_58611_60128 | -
FACOAL170(anteiso) | ATP + CoA + fa12 → AMP + PPi + fa12coa | cytosol | 6.2.1.3 | NODE_11_length_80567_cov_14.797304_58611_60128 | -
FACOAL170(ISO) | ATP + CoA + fa11 → AMP + PPi + fa11coa | cytosol | 6.2.1.3 | NODE_11_length_80567_cov_14.797304_58611_60128 | -
acyl-coenzyme A ligase | ATP + CoA + Myristic acid → H+ + AMP + PPi + Myristoyl-CoA | cytosol | 6.2.1.3 | NODE_11_length_80567_cov_14.797304_58611_60128 | -
fatty-acid-CoA ligase (decanoate transport via vectoral Co-A coupling) | ATP [cytosol] + CoA [cytosol] + H+ [extracellular space] + Decanoate [extracellular space] → 2 H+ [cytosol] + AMP [cytosol] + PPi [cytosol] + Decanoyl-CoA [cytosol] | several | 6.2.1.3 | NODE_11_length_80567_cov_14.797304_58611_60128 | -
fatty-acid-CoA ligase (dodecanoate transport via vectoral Co-A coupling) | ATP [cytosol] + CoA [cytosol] + H+ [extracellular space] + ddca [extracellular space] → 2 H+ [cytosol] + AMP [cytosol] + PPi [cytosol] + Lauroyl-CoA [cytosol] | several | 6.2.1.3 | NODE_11_length_80567_cov_14.797304_58611_60128 | -
fatty-acid-CoA ligase (tetradecanoate transport via vectoral Co-A coupling) | ATP [cytosol] + CoA [cytosol] + H+ [extracellular space] + Myristic acid [extracellular space] → 2 H+ [cytosol] + AMP [cytosol] + PPi [cytosol] + Myristoyl-CoA [cytosol] | several | 6.2.1.3 | NODE_11_length_80567_cov_14.797304_58611_60128 | -
fatty-acid-CoA ligase (tetradecenoate transport via vectoral Co-A coupling) | ATP [cytosol] + CoA [cytosol] + H+ [extracellular space] + tetradecenoate [extracellular space] → H+ [cytosol] + AMP [cytosol] + PPi [cytosol] + Tetradecenoyl-CoA [cytosol] | several | 6.2.1.3 | NODE_11_length_80567_cov_14.797304_58611_60128 | -
fatty-acid-CoA ligase (hexadecanoate transport via vectoral Co-A coupling) | ATP [cytosol] + CoA [cytosol] + H+ [extracellular space] + Palmitate [extracellular space] → 2 H+ [cytosol] + AMP [cytosol] + PPi [cytosol] + Palmitoyl-CoA [cytosol] | several | 6.2.1.3 | NODE_11_length_80567_cov_14.797304_58611_60128 | -
fatty-acid-CoA ligase (hexadecenoate transport via vectoral Co-A coupling) | ATP [cytosol] + CoA [cytosol] + H+ [extracellular space] + hexadecenoate [extracellular space] → H+ [cytosol] + AMP [cytosol] + PPi [cytosol] + Hexadecenoyl-CoA [cytosol] | several | 6.2.1.3 | NODE_11_length_80567_cov_14.797304_58611_60128 | -
fatty-acid-CoA ligase (octadecanoate transport via vectoral Co-A coupling) | ATP [cytosol] + CoA [cytosol] + H+ [extracellular space] + ocdca [extracellular space] → 2 H+ [cytosol] + AMP [cytosol] + PPi [cytosol] + strcoa [cytosol] | several | 6.2.1.3 | NODE_11_length_80567_cov_14.797304_58611_60128 | -
fatty-acid-CoA ligase (octadecenoate transport via vectoral Co-A coupling) | ATP [cytosol] + CoA [cytosol] + H+ [extracellular space] + octadecenoate [extracellular space] → H+ [cytosol] + AMP [cytosol] + PPi [cytosol] + Octadecenoyl-CoA [cytosol] | several | 6.2.1.3 | NODE_11_length_80567_cov_14.797304_58611_60128 | -
fatty-acid-CoA ligase (hexanoate transport via vectoral Co-A coupling) | ATP [cytosol] + CoA [cytosol] + H+ [extracellular space] + Hexanoate [extracellular space] → 2 H+ [cytosol] + AMP [cytosol] + PPi [cytosol] + Hexanoyl-CoA [cytosol] | several | 6.2.1.3 | NODE_11_length_80567_cov_14.797304_58611_60128 | -
fatty-acid-CoA ligase (octanoate transport via vectoral Co-A coupling) | ATP [cytosol] + CoA [cytosol] + H+ [extracellular space] + octanoate [extracellular space] → 2 H+ [cytosol] + AMP [cytosol] + PPi [cytosol] + Octanoyl-CoA [cytosol] | several | 6.2.1.3 | NODE_11_length_80567_cov_14.797304_58611_60128 | -
octanoyl-CoA ligase | ATP + CoA + octanoate → H+ + AMP + PPi + Octanoyl-CoA | cytosol | 6.2.1.3 | NODE_11_length_80567_cov_14.797304_58611_60128 | -
fatty-acid--CoA ligase (octadecynoate) | ATP + CoA + octadecynoate → AMP + PPi + Octadecynoyl-CoA | cytosol | 6.2.1.3 | NODE_11_length_80567_cov_14.797304_58611_60128 | -
acyl-coenzyme A ligase | ATP + CoA + ocdca → H+ + AMP + PPi + strcoa | cytosol | 6.2.1.3 | NODE_11_length_80567_cov_14.797304_58611_60128 | -
acyl-coenzyme A ligase | ATP + CoA + ddca → H+ + AMP + PPi + Lauroyl-CoA | cytosol | 6.2.1.3 | NODE_11_length_80567_cov_14.797304_58611_60128 | -
fatty-acid--CoA ligase (decanoate), peroxisomal | ATP + CoA + Decanoate → H+ + AMP + PPi + Decanoyl-CoA | cytosol | 6.2.1.3 | NODE_11_length_80567_cov_14.797304_58611_60128 | -
fatty-acid--CoA ligase (Iso-C16:1) | ATP + CoA + Fatty acid (Iso-C16:1) ⇌ H+ + AMP + PPi + Iso-C16:1 CoA | cytosol | 6.2.1.3 | NODE_11_length_80567_cov_14.797304_58611_60128 | -
fatty-acid--CoA ligase (anteiso-C17:1) | ATP + CoA + Fatty acid (Anteiso-C17:1) ⇌ H+ + AMP + PPi + Anteiso-C17:1 CoA | cytosol | 6.2.1.3 | NODE_11_length_80567_cov_14.797304_58611_60128 | -
fatty-acid--CoA ligase (Iso-C17:1) | ATP + CoA + Fatty acid (Iso-C17:1) ⇌ H+ + AMP + PPi + Iso-C17:1 CoA | cytosol | 6.2.1.3 | NODE_11_length_80567_cov_14.797304_58611_60128 | -
fatty-acid--CoA ligase (Iso-C14:0) | ATP + CoA + fa1 → AMP + PPi + Iso-C14:0 CoA | cytosol | 6.2.1.3 | NODE_11_length_80567_cov_14.797304_58611_60128 | -
fatty-acid--CoA ligase (anteiso-C15:0) | ATP + CoA + fa4 → AMP + PPi + Anteiso-C15:0 CoA | cytosol | 6.2.1.3 | NODE_11_length_80567_cov_14.797304_58611_60128 | -
fatty-acid--CoA ligase (Iso-C15:0) | ATP + CoA + fa3 → AMP + PPi + Iso-C15:0 CoA | cytosol | 6.2.1.3 | NODE_11_length_80567_cov_14.797304_58611_60128 | -
fatty-acid--CoA ligase (Iso-C16:0) | ATP + CoA + fa6 → AMP + PPi + Iso-C16:0 CoA | cytosol | 6.2.1.3 | NODE_11_length_80567_cov_14.797304_58611_60128 | -
fatty-acid--CoA ligase (Iso-C17:0) | ATP + CoA + fa11 → AMP + PPi + Iso-C17:0 CoA | cytosol | 6.2.1.3 | NODE_11_length_80567_cov_14.797304_58611_60128 | -
acyl coa transferase (c18:1(c9)) | ATP + CoA + Oleate → H+ + AMP + PPi + cis-octadec-9-enoyl-coa | cytosol | 6.2.1.3 | NODE_11_length_80567_cov_14.797304_58611_60128 | -